Ubiquinone and other terpenoid-quinone biosynthesis in Escherichia coli EC302 04
Subsystem of AGORA2 Escherichia coli EC302 04, a genome-scale metabolic model of Escherichia coli EC302 04, version 2.01. It holds 27 reactions and 17 genes.

- 2-Octaprenyl-3-methyl-6-methoxy-1,4-benzoquinone + NADPH + O2 → H2O + NADP+ + 2-Octaprenyl-3-methyl-5-hydroxy-6-methoxy-1,4-benzoquinone in the cytosol. oxidoreductase (EC 1.14.13.-), encoded by 1230480.3.1577_16.peg. MetaNetX MNXR60025.
- S-Adenosyl-L-methionine + 2-Octaprenyl-3-methyl-5-hydroxy-6-methoxy-1,4-benzoquinone ⇌ S-Adenosyl-L-homocysteine + Ubiquinone-8 in the cytosol. 3-demethylubiquinone-9 3-o-methyltransferase (EC 2.1.1.64), encoded by 1230480.3.511_11.peg or 1230480.3.511_11.peg. MetaNetX MNXR85363.
- S-Adenosyl-L-homocysteine + Menaquinol 7 + NADP+ → 2-Demethylmenaquinone 7 + S-Adenosyl-L-methionine + NADPH in the cytosol. S-adenosylmethione,2-demthylmenaquinone methyltransferase (menaquinone 7), no gene assigned. MetaNetX MNXR93929.
- 2-Demethylmenaquinone 7 + CO2 + NADH + Diphosphate → 1,4-Dihydroxy-2-naphthoate + all-trans-Heptaprenyl diphosphate + NAD+ in the cytosol. 1,4-dihydroxy-2-naphthoate polyprenyltransferase (EC 2.5.1.74), no gene assigned. MetaNetX MNXR79883.
- 1,4-Dihydroxy-2-naphthoate + all-trans-Octaprenyl diphosphate → 2-Demethylmenaquinone 8 + CO2 + H+ + Diphosphate in the cytosol. 1,4-dihydroxy-2-naphthoate octaprenyltransferase, encoded by 1230480.3.2029.peg.
- 2-Demethylmenaquinone 8 + S-Adenosyl-L-methionine ⇌ S-Adenosyl-L-homocysteine + H+ + Menaquinone 8 in the cytosol. S-adenosylmethione:2-demthylmenaquinone methyltransferase (menaquinone 8), encoded by 1230480.3.3242.peg. MetaNetX MNXR68360.
- 1,4-Dihydroxy-2-naphthoate + H+ + all-trans-Octaprenyl diphosphate → 2-Demethylmenaquinol 8 + CO2 + Diphosphate in the cytosol. 1,4-dihydroxy-2-naphthoate octaprenyltransferase (EC 2.5.1.74), no gene assigned. MetaNetX MNXR55224.
- 2-Demethylmenaquinol 8 + S-Adenosyl-L-methionine → S-Adenosyl-L-homocysteine + H+ + Menaquinol 8 in the cytosol. S-adenosylmethione:2-demthylmenaquinole methyltransferase (menaquinone 8) (EC 2.1.1.163), no gene assigned. MetaNetX MNXR710.
- 2-Octaprenyl-3-methyl-5-hydroxy-6-methoxy-1,4-benzoquinol + S-Adenosyl-L-methionine → S-Adenosyl-L-homocysteine + H+ + Ubiquinol-8 in the cytosol. 3-Dimethylubiquinonol 3-methyltransferase (EC 2.1.1.64), no gene assigned. MetaNetX MNXR1632.
- 2-Octaprenyl-6-hydroxyphenol + S-Adenosyl-L-methionine → 2-Octaprenyl-6-methoxyphenol + S-Adenosyl-L-homocysteine + H+ in the cytosol. 2-octaprenyl-6-hydroxyphenol methylase (EC 2.1.1.222, 2.1.1.64), encoded by 1230480.3.511_11.peg or 1230480.3.511_11.peg. MetaNetX MNXR3953.
- 2-Octaprenyl-6-methoxyphenol + O2 → 2-Octaprenyl-6-methoxy-1,4-benzoquinone + H2O in the cytosol. 2-octaprenyl-6-methoxyphenol hydroxylase (EC 1.14.13.-), encoded by 1230480.3.2859.peg. MetaNetX MNXR80794.
- 2-Octaprenyl-6-methoxyphenol + 2 ATP + 3 H2O + NAD+ → 2-Octaprenyl-6-methoxy-1,4-benzoquinol + 2 ADP + 3 H+ + NADH + 2 phosphate in the cytosol. 2-octaprenyl-6-methoxyphenol hydroxylase (anaerobic) (EC 1.14.13.-), no gene assigned.
- 2-Octaprenyl-6-methoxy-1,4-benzoquinol + S-Adenosyl-L-methionine → 2-Octaprenyl-3-methyl-6-methoxy- 1,4-benzoquinol + S-Adenosyl-L-homocysteine + H+ in the cytosol. 2-Octaprenyl-6-methoxy-benzoquinol methylase (EC 2.1.1.201), no gene assigned. MetaNetX MNXR69584.
- 2-Octaprenyl-3-methyl-6-methoxy- 1,4-benzoquinol + 2 ATP + 3 H2O + NAD+ → 2-Octaprenyl-3-methyl-5-hydroxy-6-methoxy-1,4-benzoquinol + 2 ADP + 3 H+ + NADH + 2 phosphate in the cytosol. 2-Octaprenyl-3-methyl-6-methoxy-1,4-benzoquinol hydroxylase (anaerobic) (EC 1.14.13.-), no gene assigned. MetaNetX MNXR69587.
- chorismate → 4-hydroxybenzoate + Pyruvate in the cytosol. Chorismate pyruvate lyase (EC 4.1.3.40), encoded by 1230480.3.255_1.peg. MetaNetX MNXR1161.
- 4-hydroxybenzoate + all-trans-Octaprenyl diphosphate → 3-Octaprenyl-4-hydroxybenzoate + Diphosphate in the cytosol. Hydroxybenzoate octaprenyltransferase (EC 2.5.1.39), encoded by 1230480.3.254_4.peg. MetaNetX MNXR55621.
- 3-Octaprenyl-4-hydroxybenzoate + H+ → 2-Octaprenylphenol + CO2 in the cytosol. Octaprenyl-hydroxybenzoate decarboxylase (EC 4.1.1.-), encoded by 1230480.3.3234_6.peg. MetaNetX MNXR3978.
- 2-Octaprenylphenol + 2 ATP + 3 H2O + NAD+ → 2-Octaprenyl-6-hydroxyphenol + 2 ADP + 3 H+ + NADH + 2 phosphate in the cytosol. 2-Octaprenylphenol hydroxylase (anaerobic), no gene assigned. MetaNetX MNXR3981.
- 2-Oxoglutarate + H+ + Isochorismate ⇌ 2-Succinyl-6-hydroxy-2,4-cyclohexadiene-1-carboxylate + CO2 + Pyruvate in the cytosol. 2 succinyl 6 hydroxy 2 4 cyclohexadiene 1 carboxylate synthase (EC 4.2.99.20, 2.2.1.9), no gene assigned. MetaNetX MNXR27537.
- 2-Succinyl-6-hydroxy-2,4-cyclohexadiene-1-carboxylate → H2O + o-Succinylbenzoate in the cytosol. O-succinylbenzoate-CoA synthase (EC 4.2.1.-), encoded by 1230480.3.1431.peg. MetaNetX MNXR4945.
- ATP + CoA + o-Succinylbenzoate → AMP + Diphosphate + O-Succinylbenzoyl-CoA in the cytosol. o-succinylbenzoate-CoA ligase (EC 6.2.1.26), encoded by 1230480.3.1432.peg. MetaNetX MNXR4944.
- H+ + O-Succinylbenzoyl-CoA → 1,4-Dihydroxy-2-naphthoyl-CoA + H2O in the cytosol. 1,4-dihydroxy-2-naphthoyl-CoA synthase, encoded by C381_RS07270.
- 1,4-Dihydroxy-2-naphthoyl-CoA + H2O → CoA + 1,4-Dihydroxy-2-naphthoate + H+ in the cytosol. 1,4-dihydroxy-2-naphthoyl-CoA hydrolase, encoded by 1230480.3.1775.peg.
- O-Succinylbenzoyl-CoA → CoA + 1,4-Dihydroxy-2-naphthoate in the cytosol. naphthoate synthase (EC 4.1.3.36), encoded by 1230480.3.1430.peg. MetaNetX MNXR3857.
- chorismate ⇌ Isochorismate in the cytosol. isochorismate synthase (EC 5.4.99.6), encoded by 1230480.3.1427.peg or 1230480.3.1511.peg. MetaNetX MNXR3070.
- 2-Oxoglutarate + H+ + Isochorismate → 2-Succinyl-5-enolpyruvyl-6-hydroxy-3-cyclohexene-1-carboxylate + CO2 in the cytosol. 2-succinyl-5-enolpyruvyl-6-hydroxy-3-cyclohexene-1-carboxylic-acid synthase (EC 2.2.1.9), encoded by 1230480.3.1428.peg. MetaNetX MNXR57284.
- 2-Succinyl-5-enolpyruvyl-6-hydroxy-3-cyclohexene-1-carboxylate → 2-Succinyl-6-hydroxy-2,4-cyclohexadiene-1-carboxylate + Pyruvate in the cytosol. 2-succinyl-6-hydroxy-2,4-cyclohexadiene-1-carboxylate synthase (EC 4.2.99.20), encoded by 1230480.3.1429.peg. MetaNetX MNXR57288.

Genes: 1230480.3.1577_16.peg, 1230480.3.2859.peg, 1230480.3.3242.peg, 1230480.3.255_1.peg, 1230480.3.2029.peg, C381_RS07270, 1230480.3.511_11.peg, 1230480.3.254_4.peg, 1230480.3.1427.peg, 1230480.3.1511.peg, 1230480.3.1775.peg, 1230480.3.1430.peg, 1230480.3.3234_6.peg, 1230480.3.1428.peg, 1230480.3.1429.peg, 1230480.3.1432.peg, 1230480.3.1431.peg